Mismatch repair - Eubacterium siraeum 70/3
KEGG pathway esu03430
Organism: Eubacterium siraeum 70/3 (Prokaryotes > Bacteria > Clostridia > unclassified Oscillospiraceae)
Projected from a reference pathway through KEGG orthologs, so not all of it need apply to this organism.
Class: Genetic Information Processing > Replication and repair

DNA mismatch repair (MMR) is a highly conserved biological pathway that plays a key role in maintaining genomic stability. MMR corrects DNA mismatches generated during DNA replication, thereby preventing mutations from becoming permanent in dividing cells. MMR also suppresses homologous recombination and was recently shown to play a role in DNA damage signaling. Defects in MMR are associated with genome-wide instability, predisposition to certain types of cancer including HNPCC, resistance to certain chemotherapeutic agents, and abnormalities in meiosis and sterility in mammalian systems. The Escherichia coli MMR pathway has been extensively studied and is well characterized. In E. coli, the mismatch-activated MutS-MutL-ATP complex licenses MutH to incise the nearest unmethylated GATC sequence. UvrD and an exonuclease generate a gap. This gap is filled by pol III and DNA ligase. The GATC sites are then methylated by Dam. Several human MMR proteins have been identified based on their homology to E. coli MMR proteins. These include human homologs of MutS and MutL. Although E. coli MutS and MutL proteins are homodimers, human MutS and MutL homologs are heterodimers. The role of hemimethylated dGATC sites as a signal for strand discrimination is not conserved from E. coli to human. Human MMR is presumed to be nick-directed in vivo, and is thought to discriminate daughter and template strands using a strand-specific nick.

Genes:
  EUS_05540: DNA mismatch repair protein MutS [K03555]
  EUS_08090: Mismatch repair ATPase (MutS family) [K03555]
  EUS_11980: MutS2 family protein [K07456]
  EUS_05550: DNA mismatch repair protein MutL [K03572]
  EUS_01410: ATP-dependent DNA helicase PcrA [K03657; EC 5.6.2.4]
  EUS_17220: Superfamily I DNA and RNA helicases [K03657; EC 5.6.2.4]
  EUS_20670: Superfamily I DNA and RNA helicases [K03657; EC 5.6.2.4]
  EUS_15320: exodeoxyribonuclease VII, large subunit [K03601; EC 3.1.11.6]
  EUS_15310: Exonuclease VII small subunit. [K03602; EC 3.1.11.6]
  EUS_15020: single-stranded-DNA-specific exonuclease RecJ [K07462; EC 3.1.-.-]
  EUS_12480: single stranded DNA-binding protein (ssb) [K03111]
  EUS_07900: DNA polymerase III catalytic subunit, PolC type [K03763; EC 2.7.7.7]
  EUS_25900: DNA polymerase III, beta subunit [K02338; EC 2.7.7.7]
  EUS_09230: DNA polymerase III, delta subunit [K02340; EC 2.7.7.7]
  EUS_02030: hypothetical protein [K02341; EC 2.7.7.7]
  EUS_17230: exonuclease, DNA polymerase III, epsilon subunit family [K02342; EC 2.7.7.7]
  EUS_21200: exonuclease, DNA polymerase III, epsilon subunit family [K02342; EC 2.7.7.7]
  EUS_11250: DNA ligase, NAD-dependent [K01972; EC 6.5.1.2]
  EUS_06280: Site-specific DNA methylase [K06223; EC 2.1.1.72]
  EUS_09800: Site-specific DNA methylase [K06223; EC 2.1.1.72]
  EUS_22040: DNA adenine methylase (dam) [K06223; EC 2.1.1.72]
